Pathway: Taurine and hypotaurine metabolism - Serratia sp. SCBI
KEGG pathway sers00430
Organism: Serratia sp. SCBI (Prokaryotes > Bacteria > Enterobacteria > Serratia)
The steps and any description are KEGG's general ones. This genome's genes are matched to them by orthology.
Only part of this genome's gene assignments is listed here.
Class: Metabolism > Metabolism of other amino acids

## Phosphate acetyltransferase-acetate kinase pathway, acetyl-CoA => acetate (module M00579, complete in this genome)
1. Acetyl-CoA <=> Acetyl phosphate. Acetyl-CoA + Orthophosphate <=> CoA + Acetyl phosphate (R00230, EC 2.3.1.8). Catalysed by phosphate acetyltransferase: SERRSCBI_16610.
2. Acetyl phosphate <=> Acetate. ATP + Acetate <=> ADP + Acetyl phosphate (R00315, EC 2.7.2.1). Catalysed by acetate kinase: SERRSCBI_16605.

## Further reactions
Taurine => 5-L-Glutamyl-taurine. (5-L-Glutamyl)-peptide + Taurine <=> Peptide + 5-L-Glutamyl-taurine (R01687, EC 2.3.2.2). Catalysed by gamma-glutamyltranspeptidase / glutathione hydrolase: SERRSCBI_04635, SERRSCBI_11660.
Taurine => Aminoacetaldehyde + Sulfite. Taurine + 2-Oxoglutarate + Oxygen <=> Sulfite + Aminoacetaldehyde + Succinate + CO2 (R05320, EC 1.14.11.17). Catalysed by taurine dioxygenase: tauD (SERRSCBI_21880).

## Modules complete in this genome
Phosphate acetyltransferase-acetate kinase pathway, acetyl-CoA => acetate (M00579)
